beta-Alanine metabolism in Polymorphum gilvum (strain LMG 25793 / CGMCC 1.9160 / SL003B-26A1)
Subsystem of Path2Models BMID000000141269, a genome-scale metabolic model of Polymorphum gilvum (strain LMG 25793 / CGMCC 1.9160 / SL003B-26A1). It holds 14 reactions and 24 genes.
The model assigns no subsystems; reactions are grouped by the KEGG pathway of their KEGG reaction, so a group may be only a fragment of its pathway. Arrows are two-way because the pipeline did not curate directions.

1. 4-aminobutanal:NAD+ 1-oxidoreductase (MNXR337_i), EC 1.2.1.-, 1.2.1.19, 1.2.1.3
   H2O + 4-ammoniobutanal + NAD(+) <-> 2 H(+) + NADH(2-) + 4-aminobutanoate  (intracellular)
   Genes: SL003B_3841 or SL003B_3527

2. 3-Oxopropanoate:NAD+ oxidoreductase (decarboxylating, CoA-acetylating) (MNXR3607_i), EC 1.2.1.-, 1.2.1.18, 1.2.1.27
   CoA + 3-oxopropanoate + NAD(+) <-> NADH(2-) + CO(2) + acetyl-CoA(4-)  (intracellular)
   Genes: SL003B_2876 or MetaCyc_GJ0L_2917_MONOMER

3. malonyl-CoA carboxy-lyase (acetyl-CoA-forming) (MNXR3439_i), EC 4.1.1.9
   H(+) + malonyl-CoA(5-) <-> CO(2) + acetyl-CoA(4-)  (intracellular)
   Genes: SL003B_3074

4. 3-Oxopropanoate:NADP+ oxidoreductase (decarboxylating, CoA-acetylating) (MNXR5704_i), EC 1.2.1.-, 1.2.1.18
   CO(2) + acetyl-CoA(4-) + NADPH <-> CoA + 3-oxopropanoate + NADP(+)  (intracellular)
   Genes: SL003B_2876

5. L-Alanine:3-oxopropanoate aminotransferase (MNXR738_i), EC 2.6.1.18
   3-oxopropanoate + L-alanine zwitterion <-> beta-alanine zwitterion + pyruvate  (intracellular)
   Genes: SL003B_2290 or SL003B_0718

6. beta-alanine:2-oxoglutarate aminotransferase (MNXR32735_i), EC 2.6.1.19, 2.6.1.55
   3-oxopropanoate + L-glutamate <-> beta-alanine zwitterion + 2-oxoglutarate  (intracellular)
   Genes: SL003B_0718 or SL003B_2290 or MetaCyc_GJ0L_734_MONOMER

7. (R)-Pantoate:beta-alanine ligase (AMP-forming) (MNXR4088_i), EC 6.3.2.1
   H(+) + diphosphate(3-) + AMP + (R)-pantothenate <-> beta-alanine zwitterion + ATP + (R)-pantoate  (intracellular)
   Genes: SL003B_1821 or MetaCyc_GJ0L_1848_MONOMER

8. 3-aminopropanal:NAD+ oxidoreductase (MNXR938_i), EC 1.2.1.-, 1.2.1.19, 1.2.1.3, 1.2.1.5, 1.2.1.8
   H2O + 3-ammoniopropanal + NAD(+) <-> 2 H(+) + NADH(2-) + beta-alanine zwitterion  (intracellular)
   Genes: SL003B_3527

9. N-Carbamoyl-beta-alanine amidohydrolase (MNXR5290_i), EC 3.5.1.6
   2 H(+) + H2O + N-carbamoyl-beta-alaninate <-> CO(2) + beta-alanine zwitterion + NH4(+)  (intracellular)

10. 5,6-Dihydrouracil:NADP+ oxidoreductase (MNXR1810_i), EC 1.3.1.1, 1.3.1.2
   H(+) + uracil + NADPH <-> NADP(+) + 5,6-dihydrouracil  (intracellular)

11. 5,6-Dihydrouracil amidohydrolase (MNXR1580_i), EC 3.5.2.2
   H2O + 5,6-dihydrouracil <-> H(+) + N-carbamoyl-beta-alaninate  (intracellular)
   Genes: SL003B_2293 or MetaCyc_GJ0L_1339_MONOMER or MetaCyc_GJ0L_2293_MONOMER or MetaCyc_GJ0L_2328_MONOMER or MetaCyc_GJ0L_2330_MONOMER

12. S-adenosylmethioninamine:spermidine 3-aminopropyltransferase (MNXR4895_i), EC 2.5.1.16, 2.5.1.22
   H(+) + 5'-S-methyl-5'-thioadenosine + spermine(4+) <-> spermidine(3+) + S-adenosylmethioninaminium  (intracellular)
   Genes: SL003B_1270

13. Propanoyl-CoA:(acceptor) 2,3-oxidoreductase (MNXR55842_i), EC 1.3.8.7, 1.3.99.3
   H(+) + propionyl-CoA(4-) + FAD <-> H(+) + FADH2 + acryloyl-CoA(4-)  (intracellular)
   Genes: SL003B_0529 or SL003B_1859 or SL003B_3242 or SL003B_3921 or SL003B_4159

14. 3-Hydroxypropionyl-CoA hydro-lyase (MNXR4458_i), EC 4.2.1.116, 4.2.1.17
   H2O + acryloyl-CoA(4-) <-> 3-hydroxypropanoyl-CoA(4-)  (intracellular)
   Genes: SL003B_1910 or SL003B_3245 or SL003B_4332

Genes: SL003B_2293, MetaCyc_GJ0L_1339_MONOMER, MetaCyc_GJ0L_2293_MONOMER, MetaCyc_GJ0L_2328_MONOMER, MetaCyc_GJ0L_2330_MONOMER, SL003B_3841, SL003B_3527, SL003B_1270, SL003B_0529, SL003B_1859, SL003B_3242, SL003B_3921, SL003B_4159, SL003B_1910, SL003B_3245, SL003B_4332, SL003B_3074, SL003B_2876, MetaCyc_GJ0L_2917_MONOMER, SL003B_2290, SL003B_0718, MetaCyc_GJ0L_734_MONOMER, SL003B_1821, MetaCyc_GJ0L_1848_MONOMER